SRR9220007.asm1 (Gibbons-Lab/2021_microbiome_course_data): PEP-dependent transporter
Organism: an organism or community that the file does not name
4 reactions and 3 genes.
The model file names no subsystems; reactions are grouped by the subsystem or pathway that their identifiers have in BiGG, VMH, KEGG or MetaCyc, so a group may be only a fragment of its pathway.

1. CELLBpts_2
   Cellobiose [extracellular space] + 2 H+ [cytosol] + Phosphoenolpyruvate [cytosol] -> Cellobiose 6 phosphate C12H21O14P [cytosol] + Pyruvate [cytosol]
   Genes: k141_5_542

2. FUCpts
   L-fuculose [extracellular space] + Phosphoenolpyruvate [cytosol] -> L-Fuculose 1-phosphate [cytosol] + Pyruvate [cytosol]

3. GLCADpts
   Alpha D-glucose [extracellular space] + Phosphoenolpyruvate [cytosol] -> Alpha-D-glucose 6 phosphate [cytosol] + Pyruvate [cytosol]
   Genes: k141_22_426

4. D-sorbitol transport via PEP:Pyr PTS
   Phosphoenolpyruvate [cytosol] + D-Sorbitol [extracellular space] -> Pyruvate [cytosol] + D-Sorbitol 6-phosphate [cytosol]
   Genes: k141_22_227
   MetaNetX MNXR104290